Lightreactions in an organism or community that the file does not name (part 33 of 52)
Subsystem of Model Exported from COBRA Toolbox (emilpaulitz/PCM), a genome-scale metabolic model of an organism or community that the file does not name. It holds 1629 reactions and 110 genes.

1139. photosystem II (PSII_h_EXP_544), EC 1.10.3.9
   2 H2O, water [chloroplast] + 4 H+, proton [chloroplast] + 4 Photon [chloroplast] + 2 Plastoquinone-9 [chloroplast] + 0.0101535 prot_G00236 [chloroplast] + 0.00851752 prot_G00247 [chloroplast] + 0.0043989 prot_G00294 [chloroplast] + 0.00585607 prot_G00357 [chloroplast] + 0.00411388 prot_G00602 [chloroplast] + 0.00354605 prot_G00645 [chloroplast] + 0.00334461 prot_G00899 [chloroplast] + 0.0105954 prot_G00948 [chloroplast] + 0.00721216 prot_G00996 [chloroplast] + 0.0170967 prot_G01637 [chloroplast] + 0.0033811 prot_G01673 [chloroplast] + 0.0115563 prot_G01681 [chloroplast] + 0.0266649 prot_G01737 [chloroplast] + 0.0144323 prot_P56761 [chloroplast] + 0.00342562 prot_P56779 [chloroplast] + 0.00150243 prot_P56781 [chloroplast] + 0.0025454 prot_P56782 [chloroplast] + 0.00239724 prot_P56790 [chloroplast] + 0.00163125 prot_P60129 [chloroplast] + 0.00139477 prot_P61839 [chloroplast] + 0.00161446 prot_P62095 [chloroplast] + 0.00152104 prot_P62100 [chloroplast] + 0.00138054 prot_P62109 [chloroplast] + 0.00172321 prot_P62113 [chloroplast] → O2, oxygen [chloroplast] + 4 H+, proton [thylakoidLumen] + 2 Plastoquinol-9 [chloroplast]
   Genes: ATSah_0_CG10340 and ATSah_0_CG10660 and ATSah_0_CG10980 and ATSah_0_CG11100 and ATSah_0_1G15510 and ATSah_0_1G42560 and ATSah_0_1G60130 and ATSah_0_1G70900 and ATSah_0_2G15380 and ATSah_0_2G30860 and ATSah_0_3G30240 and ATSah_0_3G46130 and ATSah_0_4G29200 and AtCg00070 and AtCg00080 and AtCg00220 and AtCg00270 and AtCg00300 and AtCg00550 and AtCg00560 and AtCg00570 and AtCg00580 and AtCg00690 and AtCg00700

1140. photosystem II (PSII_h_EXP_545), EC 1.10.3.9
   2 H2O, water [chloroplast] + 4 H+, proton [chloroplast] + 4 Photon [chloroplast] + 2 Plastoquinone-9 [chloroplast] + 0.0101535 prot_G00236 [chloroplast] + 0.00851752 prot_G00247 [chloroplast] + 0.0043989 prot_G00294 [chloroplast] + 0.00585607 prot_G00357 [chloroplast] + 0.00411388 prot_G00602 [chloroplast] + 0.00354605 prot_G00645 [chloroplast] + 0.00334461 prot_G00899 [chloroplast] + 0.0105954 prot_G00948 [chloroplast] + 0.00721216 prot_G00996 [chloroplast] + 0.0033811 prot_G01591 [chloroplast] + 0.0170967 prot_G01606 [chloroplast] + 0.0115563 prot_G01681 [chloroplast] + 0.0266649 prot_G01722 [chloroplast] + 0.0144323 prot_P56761 [chloroplast] + 0.00342562 prot_P56779 [chloroplast] + 0.00150243 prot_P56781 [chloroplast] + 0.0025454 prot_P56782 [chloroplast] + 0.00239724 prot_P56790 [chloroplast] + 0.00163125 prot_P60129 [chloroplast] + 0.00139477 prot_P61839 [chloroplast] + 0.00161446 prot_P62095 [chloroplast] + 0.00152104 prot_P62100 [chloroplast] + 0.00138054 prot_P62109 [chloroplast] + 0.00172321 prot_P62113 [chloroplast] → O2, oxygen [chloroplast] + 4 H+, proton [thylakoidLumen] + 2 Plastoquinol-9 [chloroplast]
   Genes: ATSah_0_CG10340 and ATSah_0_CG10620 and ATSah_0_CG10990 and ATSah_0_CG11090 and ATSah_0_1G15510 and ATSah_0_1G42560 and ATSah_0_1G60130 and ATSah_0_1G70900 and ATSah_0_2G15380 and ATSah_0_2G30860 and ATSah_0_3G30240 and ATSah_0_3G46130 and ATSah_0_4G29200 and AtCg00070 and AtCg00080 and AtCg00220 and AtCg00270 and AtCg00300 and AtCg00550 and AtCg00560 and AtCg00570 and AtCg00580 and AtCg00690 and AtCg00700

1141. photosystem II (PSII_h_EXP_546), EC 1.10.3.9
   2 H2O, water [chloroplast] + 4 H+, proton [chloroplast] + 4 Photon [chloroplast] + 2 Plastoquinone-9 [chloroplast] + 0.0101535 prot_G00236 [chloroplast] + 0.00851752 prot_G00247 [chloroplast] + 0.0043989 prot_G00294 [chloroplast] + 0.00585607 prot_G00357 [chloroplast] + 0.00411388 prot_G00602 [chloroplast] + 0.00354605 prot_G00645 [chloroplast] + 0.00334461 prot_G00899 [chloroplast] + 0.0105954 prot_G00948 [chloroplast] + 0.00721216 prot_G00996 [chloroplast] + 0.0170967 prot_G01637 [chloroplast] + 0.0033811 prot_G01673 [chloroplast] + 0.0115563 prot_G01681 [chloroplast] + 0.0266649 prot_G01722 [chloroplast] + 0.0144323 prot_P56761 [chloroplast] + 0.00342562 prot_P56779 [chloroplast] + 0.00150243 prot_P56781 [chloroplast] + 0.0025454 prot_P56782 [chloroplast] + 0.00239724 prot_P56790 [chloroplast] + 0.00163125 prot_P60129 [chloroplast] + 0.00139477 prot_P61839 [chloroplast] + 0.00161446 prot_P62095 [chloroplast] + 0.00152104 prot_P62100 [chloroplast] + 0.00138054 prot_P62109 [chloroplast] + 0.00172321 prot_P62113 [chloroplast] → O2, oxygen [chloroplast] + 4 H+, proton [thylakoidLumen] + 2 Plastoquinol-9 [chloroplast]
   Genes: ATSah_0_CG10340 and ATSah_0_CG10620 and ATSah_0_CG10980 and ATSah_0_CG11100 and ATSah_0_1G15510 and ATSah_0_1G42560 and ATSah_0_1G60130 and ATSah_0_1G70900 and ATSah_0_2G15380 and ATSah_0_2G30860 and ATSah_0_3G30240 and ATSah_0_3G46130 and ATSah_0_4G29200 and AtCg00070 and AtCg00080 and AtCg00220 and AtCg00270 and AtCg00300 and AtCg00550 and AtCg00560 and AtCg00570 and AtCg00580 and AtCg00690 and AtCg00700

1142. photosystem II (PSII_h_EXP_547), EC 1.10.3.9
   2 H2O, water [chloroplast] + 4 H+, proton [chloroplast] + 4 Photon [chloroplast] + 2 Plastoquinone-9 [chloroplast] + 0.0101535 prot_G00236 [chloroplast] + 0.00851752 prot_G00247 [chloroplast] + 0.0043989 prot_G00294 [chloroplast] + 0.00585607 prot_G00357 [chloroplast] + 0.00411388 prot_G00602 [chloroplast] + 0.00354605 prot_G00645 [chloroplast] + 0.00334461 prot_G00899 [chloroplast] + 0.0105954 prot_G00948 [chloroplast] + 0.00721216 prot_G00996 [chloroplast] + 0.0266649 prot_G01579 [chloroplast] + 0.0170967 prot_G01606 [chloroplast] + 0.0033811 prot_G01673 [chloroplast] + 0.0115563 prot_G01681 [chloroplast] + 0.0144323 prot_P56761 [chloroplast] + 0.00342562 prot_P56779 [chloroplast] + 0.00150243 prot_P56781 [chloroplast] + 0.0025454 prot_P56782 [chloroplast] + 0.00239724 prot_P56790 [chloroplast] + 0.00163125 prot_P60129 [chloroplast] + 0.00139477 prot_P61839 [chloroplast] + 0.00161446 prot_P62095 [chloroplast] + 0.00152104 prot_P62100 [chloroplast] + 0.00138054 prot_P62109 [chloroplast] + 0.00172321 prot_P62113 [chloroplast] → O2, oxygen [chloroplast] + 4 H+, proton [thylakoidLumen] + 2 Plastoquinol-9 [chloroplast]
   Genes: ATSah_0_CG10340 and ATSah_0_CG10480 and ATSah_0_CG11090 and ATSah_0_CG11100 and ATSah_0_1G15510 and ATSah_0_1G42560 and ATSah_0_1G60130 and ATSah_0_1G70900 and ATSah_0_2G15380 and ATSah_0_2G30860 and ATSah_0_3G30240 and ATSah_0_3G46130 and ATSah_0_4G29200 and AtCg00070 and AtCg00080 and AtCg00220 and AtCg00270 and AtCg00300 and AtCg00550 and AtCg00560 and AtCg00570 and AtCg00580 and AtCg00690 and AtCg00700

1143. photosystem II (PSII_h_EXP_548), EC 1.10.3.9
   2 H2O, water [chloroplast] + 4 H+, proton [chloroplast] + 4 Photon [chloroplast] + 2 Plastoquinone-9 [chloroplast] + 0.0101535 prot_G00236 [chloroplast] + 0.00851752 prot_G00247 [chloroplast] + 0.0043989 prot_G00294 [chloroplast] + 0.00585607 prot_G00357 [chloroplast] + 0.00411388 prot_G00602 [chloroplast] + 0.00354605 prot_G00645 [chloroplast] + 0.00334461 prot_G00899 [chloroplast] + 0.0105954 prot_G00948 [chloroplast] + 0.00721216 prot_G00996 [chloroplast] + 0.0170967 prot_G01606 [chloroplast] + 0.0118793 prot_G01662 [chloroplast] + 0.0033811 prot_G01673 [chloroplast] + 0.0266649 prot_G01737 [chloroplast] + 0.0144323 prot_P56761 [chloroplast] + 0.00342562 prot_P56779 [chloroplast] + 0.00150243 prot_P56781 [chloroplast] + 0.0025454 prot_P56782 [chloroplast] + 0.00239724 prot_P56790 [chloroplast] + 0.00163125 prot_P60129 [chloroplast] + 0.00139477 prot_P61839 [chloroplast] + 0.00161446 prot_P62095 [chloroplast] + 0.00152104 prot_P62100 [chloroplast] + 0.00138054 prot_P62109 [chloroplast] + 0.00172321 prot_P62113 [chloroplast] → O2, oxygen [chloroplast] + 4 H+, proton [thylakoidLumen] + 2 Plastoquinol-9 [chloroplast]
   Genes: ATSah_0_CG10150 and ATSah_0_CG10660 and ATSah_0_CG11090 and ATSah_0_CG11100 and ATSah_0_1G15510 and ATSah_0_1G42560 and ATSah_0_1G60130 and ATSah_0_1G70900 and ATSah_0_2G15380 and ATSah_0_2G30860 and ATSah_0_3G30240 and ATSah_0_3G46130 and ATSah_0_4G29200 and AtCg00070 and AtCg00080 and AtCg00220 and AtCg00270 and AtCg00300 and AtCg00550 and AtCg00560 and AtCg00570 and AtCg00580 and AtCg00690 and AtCg00700

1144. photosystem II (PSII_h_EXP_549), EC 1.10.3.9
   2 H2O, water [chloroplast] + 4 H+, proton [chloroplast] + 4 Photon [chloroplast] + 2 Plastoquinone-9 [chloroplast] + 0.0101535 prot_G00236 [chloroplast] + 0.00851752 prot_G00247 [chloroplast] + 0.0043989 prot_G00294 [chloroplast] + 0.00585607 prot_G00357 [chloroplast] + 0.00411388 prot_G00602 [chloroplast] + 0.00354605 prot_G00645 [chloroplast] + 0.00334461 prot_G00899 [chloroplast] + 0.0105954 prot_G00948 [chloroplast] + 0.00721216 prot_G00996 [chloroplast] + 0.0170967 prot_G01606 [chloroplast] + 0.0115563 prot_G01681 [chloroplast] + 0.0033811 prot_G01701 [chloroplast] + 0.0266649 prot_G01737 [chloroplast] + 0.0144323 prot_P56761 [chloroplast] + 0.00342562 prot_P56779 [chloroplast] + 0.00150243 prot_P56781 [chloroplast] + 0.0025454 prot_P56782 [chloroplast] + 0.00239724 prot_P56790 [chloroplast] + 0.00163125 prot_P60129 [chloroplast] + 0.00139477 prot_P61839 [chloroplast] + 0.00161446 prot_P62095 [chloroplast] + 0.00152104 prot_P62100 [chloroplast] + 0.00138054 prot_P62109 [chloroplast] + 0.00172321 prot_P62113 [chloroplast] → O2, oxygen [chloroplast] + 4 H+, proton [thylakoidLumen] + 2 Plastoquinol-9 [chloroplast]
   Genes: ATSah_0_CG10340 and ATSah_0_CG10660 and ATSah_0_CG10890 and ATSah_0_CG11090 and ATSah_0_1G15510 and ATSah_0_1G42560 and ATSah_0_1G60130 and ATSah_0_1G70900 and ATSah_0_2G15380 and ATSah_0_2G30860 and ATSah_0_3G30240 and ATSah_0_3G46130 and ATSah_0_4G29200 and AtCg00070 and AtCg00080 and AtCg00220 and AtCg00270 and AtCg00300 and AtCg00550 and AtCg00560 and AtCg00570 and AtCg00580 and AtCg00690 and AtCg00700

1145. photosystem II (PSII_h_EXP_55), EC 1.10.3.9
   2 H2O, water [chloroplast] + 4 H+, proton [chloroplast] + 4 Photon [chloroplast] + 2 Plastoquinone-9 [chloroplast] + 0.0101535 prot_G00236 [chloroplast] + 0.00851752 prot_G00247 [chloroplast] + 0.0043989 prot_G00294 [chloroplast] + 0.00585607 prot_G00357 [chloroplast] + 0.00411388 prot_G00602 [chloroplast] + 0.00354605 prot_G00645 [chloroplast] + 0.00334461 prot_G00899 [chloroplast] + 0.00721216 prot_G00996 [chloroplast] + 0.0106338 prot_G01424 [chloroplast] + 0.0170967 prot_G01637 [chloroplast] + 0.0118793 prot_G01693 [chloroplast] + 0.0033811 prot_G01701 [chloroplast] + 0.0266649 prot_G01737 [chloroplast] + 0.0144323 prot_P56761 [chloroplast] + 0.00342562 prot_P56779 [chloroplast] + 0.00150243 prot_P56781 [chloroplast] + 0.0025454 prot_P56782 [chloroplast] + 0.00239724 prot_P56790 [chloroplast] + 0.00163125 prot_P60129 [chloroplast] + 0.00139477 prot_P61839 [chloroplast] + 0.00161446 prot_P62095 [chloroplast] + 0.00152104 prot_P62100 [chloroplast] + 0.00138054 prot_P62109 [chloroplast] + 0.00172321 prot_P62113 [chloroplast] → O2, oxygen [chloroplast] + 4 H+, proton [thylakoidLumen] + 2 Plastoquinol-9 [chloroplast]
   Genes: ATSah_0_CG10660 and ATSah_0_CG10890 and ATSah_0_CG10980 and ATSah_0_CG11420 and ATSah_0_1G15510 and ATSah_0_1G42560 and ATSah_0_1G60130 and ATSah_0_1G70900 and ATSah_0_2G15380 and ATSah_0_2G30860 and ATSah_0_3G30240 and ATSah_0_4G29200 and ATSah_0_5G64760 and AtCg00070 and AtCg00080 and AtCg00220 and AtCg00270 and AtCg00300 and AtCg00550 and AtCg00560 and AtCg00570 and AtCg00580 and AtCg00690 and AtCg00700

1146. photosystem II (PSII_h_EXP_550), EC 1.10.3.9
   2 H2O, water [chloroplast] + 4 H+, proton [chloroplast] + 4 Photon [chloroplast] + 2 Plastoquinone-9 [chloroplast] + 0.0101535 prot_G00236 [chloroplast] + 0.00851752 prot_G00247 [chloroplast] + 0.0043989 prot_G00294 [chloroplast] + 0.00585607 prot_G00357 [chloroplast] + 0.00411388 prot_G00602 [chloroplast] + 0.00354605 prot_G00645 [chloroplast] + 0.00334461 prot_G00899 [chloroplast] + 0.0105954 prot_G00948 [chloroplast] + 0.00721216 prot_G00996 [chloroplast] + 0.0033811 prot_G01673 [chloroplast] + 0.0115563 prot_G01681 [chloroplast] + 0.0170967 prot_G01712 [chloroplast] + 0.0266649 prot_G01737 [chloroplast] + 0.0144323 prot_P56761 [chloroplast] + 0.00342562 prot_P56779 [chloroplast] + 0.00150243 prot_P56781 [chloroplast] + 0.0025454 prot_P56782 [chloroplast] + 0.00239724 prot_P56790 [chloroplast] + 0.00163125 prot_P60129 [chloroplast] + 0.00139477 prot_P61839 [chloroplast] + 0.00161446 prot_P62095 [chloroplast] + 0.00152104 prot_P62100 [chloroplast] + 0.00138054 prot_P62109 [chloroplast] + 0.00172321 prot_P62113 [chloroplast] → O2, oxygen [chloroplast] + 4 H+, proton [thylakoidLumen] + 2 Plastoquinol-9 [chloroplast]
   Genes: ATSah_0_CG10340 and ATSah_0_CG10660 and ATSah_0_CG10880 and ATSah_0_CG11100 and ATSah_0_1G15510 and ATSah_0_1G42560 and ATSah_0_1G60130 and ATSah_0_1G70900 and ATSah_0_2G15380 and ATSah_0_2G30860 and ATSah_0_3G30240 and ATSah_0_3G46130 and ATSah_0_4G29200 and AtCg00070 and AtCg00080 and AtCg00220 and AtCg00270 and AtCg00300 and AtCg00550 and AtCg00560 and AtCg00570 and AtCg00580 and AtCg00690 and AtCg00700

1147. photosystem II (PSII_h_EXP_551), EC 1.10.3.9
   2 H2O, water [chloroplast] + 4 H+, proton [chloroplast] + 4 Photon [chloroplast] + 2 Plastoquinone-9 [chloroplast] + 0.0101535 prot_G00236 [chloroplast] + 0.00851752 prot_G00247 [chloroplast] + 0.0043989 prot_G00294 [chloroplast] + 0.00585607 prot_G00357 [chloroplast] + 0.00411388 prot_G00602 [chloroplast] + 0.00354605 prot_G00645 [chloroplast] + 0.00334461 prot_G00899 [chloroplast] + 0.0105954 prot_G00948 [chloroplast] + 0.00721216 prot_G00996 [chloroplast] + 0.0033811 prot_G01591 [chloroplast] + 0.0170967 prot_G01606 [chloroplast] + 0.0266649 prot_G01623 [chloroplast] + 0.0115563 prot_G01681 [chloroplast] + 0.0144323 prot_P56761 [chloroplast] + 0.00342562 prot_P56779 [chloroplast] + 0.00150243 prot_P56781 [chloroplast] + 0.0025454 prot_P56782 [chloroplast] + 0.00239724 prot_P56790 [chloroplast] + 0.00163125 prot_P60129 [chloroplast] + 0.00139477 prot_P61839 [chloroplast] + 0.00161446 prot_P62095 [chloroplast] + 0.00152104 prot_P62100 [chloroplast] + 0.00138054 prot_P62109 [chloroplast] + 0.00172321 prot_P62113 [chloroplast] → O2, oxygen [chloroplast] + 4 H+, proton [thylakoidLumen] + 2 Plastoquinol-9 [chloroplast]
   Genes: ATSah_0_CG10340 and ATSah_0_CG10560 and ATSah_0_CG10990 and ATSah_0_CG11090 and ATSah_0_1G15510 and ATSah_0_1G42560 and ATSah_0_1G60130 and ATSah_0_1G70900 and ATSah_0_2G15380 and ATSah_0_2G30860 and ATSah_0_3G30240 and ATSah_0_3G46130 and ATSah_0_4G29200 and AtCg00070 and AtCg00080 and AtCg00220 and AtCg00270 and AtCg00300 and AtCg00550 and AtCg00560 and AtCg00570 and AtCg00580 and AtCg00690 and AtCg00700

1148. photosystem II (PSII_h_EXP_552), EC 1.10.3.9
   2 H2O, water [chloroplast] + 4 H+, proton [chloroplast] + 4 Photon [chloroplast] + 2 Plastoquinone-9 [chloroplast] + 0.0101535 prot_G00236 [chloroplast] + 0.00851752 prot_G00247 [chloroplast] + 0.0043989 prot_G00294 [chloroplast] + 0.00585607 prot_G00357 [chloroplast] + 0.00411388 prot_G00602 [chloroplast] + 0.00354605 prot_G00645 [chloroplast] + 0.00334461 prot_G00899 [chloroplast] + 0.0105954 prot_G00948 [chloroplast] + 0.00721216 prot_G00996 [chloroplast] + 0.0266649 prot_G01623 [chloroplast] + 0.0170967 prot_G01637 [chloroplast] + 0.0033811 prot_G01673 [chloroplast] + 0.0115563 prot_G01681 [chloroplast] + 0.0144323 prot_P56761 [chloroplast] + 0.00342562 prot_P56779 [chloroplast] + 0.00150243 prot_P56781 [chloroplast] + 0.0025454 prot_P56782 [chloroplast] + 0.00239724 prot_P56790 [chloroplast] + 0.00163125 prot_P60129 [chloroplast] + 0.00139477 prot_P61839 [chloroplast] + 0.00161446 prot_P62095 [chloroplast] + 0.00152104 prot_P62100 [chloroplast] + 0.00138054 prot_P62109 [chloroplast] + 0.00172321 prot_P62113 [chloroplast] → O2, oxygen [chloroplast] + 4 H+, proton [thylakoidLumen] + 2 Plastoquinol-9 [chloroplast]
   Genes: ATSah_0_CG10340 and ATSah_0_CG10560 and ATSah_0_CG10980 and ATSah_0_CG11100 and ATSah_0_1G15510 and ATSah_0_1G42560 and ATSah_0_1G60130 and ATSah_0_1G70900 and ATSah_0_2G15380 and ATSah_0_2G30860 and ATSah_0_3G30240 and ATSah_0_3G46130 and ATSah_0_4G29200 and AtCg00070 and AtCg00080 and AtCg00220 and AtCg00270 and AtCg00300 and AtCg00550 and AtCg00560 and AtCg00570 and AtCg00580 and AtCg00690 and AtCg00700

1149. photosystem II (PSII_h_EXP_553), EC 1.10.3.9
   2 H2O, water [chloroplast] + 4 H+, proton [chloroplast] + 4 Photon [chloroplast] + 2 Plastoquinone-9 [chloroplast] + 0.0101535 prot_G00236 [chloroplast] + 0.00851752 prot_G00247 [chloroplast] + 0.0043989 prot_G00294 [chloroplast] + 0.00585607 prot_G00357 [chloroplast] + 0.00411388 prot_G00602 [chloroplast] + 0.00354605 prot_G00645 [chloroplast] + 0.00334461 prot_G00899 [chloroplast] + 0.0105954 prot_G00948 [chloroplast] + 0.00721216 prot_G00996 [chloroplast] + 0.0033811 prot_G01591 [chloroplast] + 0.0170967 prot_G01637 [chloroplast] + 0.0115563 prot_G01681 [chloroplast] + 0.0266649 prot_G01737 [chloroplast] + 0.0144323 prot_P56761 [chloroplast] + 0.00342562 prot_P56779 [chloroplast] + 0.00150243 prot_P56781 [chloroplast] + 0.0025454 prot_P56782 [chloroplast] + 0.00239724 prot_P56790 [chloroplast] + 0.00163125 prot_P60129 [chloroplast] + 0.00139477 prot_P61839 [chloroplast] + 0.00161446 prot_P62095 [chloroplast] + 0.00152104 prot_P62100 [chloroplast] + 0.00138054 prot_P62109 [chloroplast] + 0.00172321 prot_P62113 [chloroplast] → O2, oxygen [chloroplast] + 4 H+, proton [thylakoidLumen] + 2 Plastoquinol-9 [chloroplast]
   Genes: ATSah_0_CG10340 and ATSah_0_CG10660 and ATSah_0_CG10980 and ATSah_0_CG10990 and ATSah_0_1G15510 and ATSah_0_1G42560 and ATSah_0_1G60130 and ATSah_0_1G70900 and ATSah_0_2G15380 and ATSah_0_2G30860 and ATSah_0_3G30240 and ATSah_0_3G46130 and ATSah_0_4G29200 and AtCg00070 and AtCg00080 and AtCg00220 and AtCg00270 and AtCg00300 and AtCg00550 and AtCg00560 and AtCg00570 and AtCg00580 and AtCg00690 and AtCg00700

1150. photosystem II (PSII_h_EXP_554), EC 1.10.3.9
   2 H2O, water [chloroplast] + 4 H+, proton [chloroplast] + 4 Photon [chloroplast] + 2 Plastoquinone-9 [chloroplast] + 0.0101535 prot_G00236 [chloroplast] + 0.00851752 prot_G00247 [chloroplast] + 0.0043989 prot_G00294 [chloroplast] + 0.00585607 prot_G00357 [chloroplast] + 0.00411388 prot_G00602 [chloroplast] + 0.00354605 prot_G00645 [chloroplast] + 0.00334461 prot_G00899 [chloroplast] + 0.0105954 prot_G00948 [chloroplast] + 0.00721216 prot_G00996 [chloroplast] + 0.0170967 prot_G01606 [chloroplast] + 0.0118793 prot_G01662 [chloroplast] + 0.0033811 prot_G01673 [chloroplast] + 0.0266649 prot_G01722 [chloroplast] + 0.0144323 prot_P56761 [chloroplast] + 0.00342562 prot_P56779 [chloroplast] + 0.00150243 prot_P56781 [chloroplast] + 0.0025454 prot_P56782 [chloroplast] + 0.00239724 prot_P56790 [chloroplast] + 0.00163125 prot_P60129 [chloroplast] + 0.00139477 prot_P61839 [chloroplast] + 0.00161446 prot_P62095 [chloroplast] + 0.00152104 prot_P62100 [chloroplast] + 0.00138054 prot_P62109 [chloroplast] + 0.00172321 prot_P62113 [chloroplast] → O2, oxygen [chloroplast] + 4 H+, proton [thylakoidLumen] + 2 Plastoquinol-9 [chloroplast]
   Genes: ATSah_0_CG10150 and ATSah_0_CG10620 and ATSah_0_CG11090 and ATSah_0_CG11100 and ATSah_0_1G15510 and ATSah_0_1G42560 and ATSah_0_1G60130 and ATSah_0_1G70900 and ATSah_0_2G15380 and ATSah_0_2G30860 and ATSah_0_3G30240 and ATSah_0_3G46130 and ATSah_0_4G29200 and AtCg00070 and AtCg00080 and AtCg00220 and AtCg00270 and AtCg00300 and AtCg00550 and AtCg00560 and AtCg00570 and AtCg00580 and AtCg00690 and AtCg00700

1151. photosystem II (PSII_h_EXP_555), EC 1.10.3.9
   2 H2O, water [chloroplast] + 4 H+, proton [chloroplast] + 4 Photon [chloroplast] + 2 Plastoquinone-9 [chloroplast] + 0.0101535 prot_G00236 [chloroplast] + 0.00851752 prot_G00247 [chloroplast] + 0.0043989 prot_G00294 [chloroplast] + 0.00585607 prot_G00357 [chloroplast] + 0.00411388 prot_G00602 [chloroplast] + 0.00354605 prot_G00645 [chloroplast] + 0.00334461 prot_G00899 [chloroplast] + 0.0105954 prot_G00948 [chloroplast] + 0.00721216 prot_G00996 [chloroplast] + 0.0170967 prot_G01606 [chloroplast] + 0.0115563 prot_G01681 [chloroplast] + 0.0033811 prot_G01701 [chloroplast] + 0.0266649 prot_G01722 [chloroplast] + 0.0144323 prot_P56761 [chloroplast] + 0.00342562 prot_P56779 [chloroplast] + 0.00150243 prot_P56781 [chloroplast] + 0.0025454 prot_P56782 [chloroplast] + 0.00239724 prot_P56790 [chloroplast] + 0.00163125 prot_P60129 [chloroplast] + 0.00139477 prot_P61839 [chloroplast] + 0.00161446 prot_P62095 [chloroplast] + 0.00152104 prot_P62100 [chloroplast] + 0.00138054 prot_P62109 [chloroplast] + 0.00172321 prot_P62113 [chloroplast] → O2, oxygen [chloroplast] + 4 H+, proton [thylakoidLumen] + 2 Plastoquinol-9 [chloroplast]
   Genes: ATSah_0_CG10340 and ATSah_0_CG10620 and ATSah_0_CG10890 and ATSah_0_CG11090 and ATSah_0_1G15510 and ATSah_0_1G42560 and ATSah_0_1G60130 and ATSah_0_1G70900 and ATSah_0_2G15380 and ATSah_0_2G30860 and ATSah_0_3G30240 and ATSah_0_3G46130 and ATSah_0_4G29200 and AtCg00070 and AtCg00080 and AtCg00220 and AtCg00270 and AtCg00300 and AtCg00550 and AtCg00560 and AtCg00570 and AtCg00580 and AtCg00690 and AtCg00700

1152. photosystem II (PSII_h_EXP_556), EC 1.10.3.9
   2 H2O, water [chloroplast] + 4 H+, proton [chloroplast] + 4 Photon [chloroplast] + 2 Plastoquinone-9 [chloroplast] + 0.0101535 prot_G00236 [chloroplast] + 0.00851752 prot_G00247 [chloroplast] + 0.0043989 prot_G00294 [chloroplast] + 0.00585607 prot_G00357 [chloroplast] + 0.00411388 prot_G00602 [chloroplast] + 0.00354605 prot_G00645 [chloroplast] + 0.00334461 prot_G00899 [chloroplast] + 0.0105954 prot_G00948 [chloroplast] + 0.00721216 prot_G00996 [chloroplast] + 0.0033811 prot_G01673 [chloroplast] + 0.0115563 prot_G01681 [chloroplast] + 0.0170967 prot_G01712 [chloroplast] + 0.0266649 prot_G01722 [chloroplast] + 0.0144323 prot_P56761 [chloroplast] + 0.00342562 prot_P56779 [chloroplast] + 0.00150243 prot_P56781 [chloroplast] + 0.0025454 prot_P56782 [chloroplast] + 0.00239724 prot_P56790 [chloroplast] + 0.00163125 prot_P60129 [chloroplast] + 0.00139477 prot_P61839 [chloroplast] + 0.00161446 prot_P62095 [chloroplast] + 0.00152104 prot_P62100 [chloroplast] + 0.00138054 prot_P62109 [chloroplast] + 0.00172321 prot_P62113 [chloroplast] → O2, oxygen [chloroplast] + 4 H+, proton [thylakoidLumen] + 2 Plastoquinol-9 [chloroplast]
   Genes: ATSah_0_CG10340 and ATSah_0_CG10620 and ATSah_0_CG10880 and ATSah_0_CG11100 and ATSah_0_1G15510 and ATSah_0_1G42560 and ATSah_0_1G60130 and ATSah_0_1G70900 and ATSah_0_2G15380 and ATSah_0_2G30860 and ATSah_0_3G30240 and ATSah_0_3G46130 and ATSah_0_4G29200 and AtCg00070 and AtCg00080 and AtCg00220 and AtCg00270 and AtCg00300 and AtCg00550 and AtCg00560 and AtCg00570 and AtCg00580 and AtCg00690 and AtCg00700

1153. photosystem II (PSII_h_EXP_557), EC 1.10.3.9
   2 H2O, water [chloroplast] + 4 H+, proton [chloroplast] + 4 Photon [chloroplast] + 2 Plastoquinone-9 [chloroplast] + 0.0101535 prot_G00236 [chloroplast] + 0.00851752 prot_G00247 [chloroplast] + 0.0043989 prot_G00294 [chloroplast] + 0.00585607 prot_G00357 [chloroplast] + 0.00411388 prot_G00602 [chloroplast] + 0.00354605 prot_G00645 [chloroplast] + 0.00334461 prot_G00899 [chloroplast] + 0.0105954 prot_G00948 [chloroplast] + 0.00721216 prot_G00996 [chloroplast] + 0.0033811 prot_G01591 [chloroplast] + 0.0170967 prot_G01637 [chloroplast] + 0.0115563 prot_G01681 [chloroplast] + 0.0266649 prot_G01722 [chloroplast] + 0.0144323 prot_P56761 [chloroplast] + 0.00342562 prot_P56779 [chloroplast] + 0.00150243 prot_P56781 [chloroplast] + 0.0025454 prot_P56782 [chloroplast] + 0.00239724 prot_P56790 [chloroplast] + 0.00163125 prot_P60129 [chloroplast] + 0.00139477 prot_P61839 [chloroplast] + 0.00161446 prot_P62095 [chloroplast] + 0.00152104 prot_P62100 [chloroplast] + 0.00138054 prot_P62109 [chloroplast] + 0.00172321 prot_P62113 [chloroplast] → O2, oxygen [chloroplast] + 4 H+, proton [thylakoidLumen] + 2 Plastoquinol-9 [chloroplast]
   Genes: ATSah_0_CG10340 and ATSah_0_CG10620 and ATSah_0_CG10980 and ATSah_0_CG10990 and ATSah_0_1G15510 and ATSah_0_1G42560 and ATSah_0_1G60130 and ATSah_0_1G70900 and ATSah_0_2G15380 and ATSah_0_2G30860 and ATSah_0_3G30240 and ATSah_0_3G46130 and ATSah_0_4G29200 and AtCg00070 and AtCg00080 and AtCg00220 and AtCg00270 and AtCg00300 and AtCg00550 and AtCg00560 and AtCg00570 and AtCg00580 and AtCg00690 and AtCg00700

1154. photosystem II (PSII_h_EXP_558), EC 1.10.3.9
   2 H2O, water [chloroplast] + 4 H+, proton [chloroplast] + 4 Photon [chloroplast] + 2 Plastoquinone-9 [chloroplast] + 0.0101535 prot_G00236 [chloroplast] + 0.00851752 prot_G00247 [chloroplast] + 0.0043989 prot_G00294 [chloroplast] + 0.00585607 prot_G00357 [chloroplast] + 0.00411388 prot_G00602 [chloroplast] + 0.00354605 prot_G00645 [chloroplast] + 0.00334461 prot_G00899 [chloroplast] + 0.0105954 prot_G00948 [chloroplast] + 0.00721216 prot_G00996 [chloroplast] + 0.0266649 prot_G01579 [chloroplast] + 0.0033811 prot_G01591 [chloroplast] + 0.0170967 prot_G01606 [chloroplast] + 0.0115563 prot_G01681 [chloroplast] + 0.0144323 prot_P56761 [chloroplast] + 0.00342562 prot_P56779 [chloroplast] + 0.00150243 prot_P56781 [chloroplast] + 0.0025454 prot_P56782 [chloroplast] + 0.00239724 prot_P56790 [chloroplast] + 0.00163125 prot_P60129 [chloroplast] + 0.00139477 prot_P61839 [chloroplast] + 0.00161446 prot_P62095 [chloroplast] + 0.00152104 prot_P62100 [chloroplast] + 0.00138054 prot_P62109 [chloroplast] + 0.00172321 prot_P62113 [chloroplast] → O2, oxygen [chloroplast] + 4 H+, proton [thylakoidLumen] + 2 Plastoquinol-9 [chloroplast]
   Genes: ATSah_0_CG10340 and ATSah_0_CG10480 and ATSah_0_CG10990 and ATSah_0_CG11090 and ATSah_0_1G15510 and ATSah_0_1G42560 and ATSah_0_1G60130 and ATSah_0_1G70900 and ATSah_0_2G15380 and ATSah_0_2G30860 and ATSah_0_3G30240 and ATSah_0_3G46130 and ATSah_0_4G29200 and AtCg00070 and AtCg00080 and AtCg00220 and AtCg00270 and AtCg00300 and AtCg00550 and AtCg00560 and AtCg00570 and AtCg00580 and AtCg00690 and AtCg00700

1155. photosystem II (PSII_h_EXP_559), EC 1.10.3.9
   2 H2O, water [chloroplast] + 4 H+, proton [chloroplast] + 4 Photon [chloroplast] + 2 Plastoquinone-9 [chloroplast] + 0.0101535 prot_G00236 [chloroplast] + 0.00851752 prot_G00247 [chloroplast] + 0.0043989 prot_G00294 [chloroplast] + 0.00585607 prot_G00357 [chloroplast] + 0.00411388 prot_G00602 [chloroplast] + 0.00354605 prot_G00645 [chloroplast] + 0.00334461 prot_G00899 [chloroplast] + 0.0105954 prot_G00948 [chloroplast] + 0.00721216 prot_G00996 [chloroplast] + 0.0266649 prot_G01579 [chloroplast] + 0.0170967 prot_G01637 [chloroplast] + 0.0033811 prot_G01673 [chloroplast] + 0.0115563 prot_G01681 [chloroplast] + 0.0144323 prot_P56761 [chloroplast] + 0.00342562 prot_P56779 [chloroplast] + 0.00150243 prot_P56781 [chloroplast] + 0.0025454 prot_P56782 [chloroplast] + 0.00239724 prot_P56790 [chloroplast] + 0.00163125 prot_P60129 [chloroplast] + 0.00139477 prot_P61839 [chloroplast] + 0.00161446 prot_P62095 [chloroplast] + 0.00152104 prot_P62100 [chloroplast] + 0.00138054 prot_P62109 [chloroplast] + 0.00172321 prot_P62113 [chloroplast] → O2, oxygen [chloroplast] + 4 H+, proton [thylakoidLumen] + 2 Plastoquinol-9 [chloroplast]
   Genes: ATSah_0_CG10340 and ATSah_0_CG10480 and ATSah_0_CG10980 and ATSah_0_CG11100 and ATSah_0_1G15510 and ATSah_0_1G42560 and ATSah_0_1G60130 and ATSah_0_1G70900 and ATSah_0_2G15380 and ATSah_0_2G30860 and ATSah_0_3G30240 and ATSah_0_3G46130 and ATSah_0_4G29200 and AtCg00070 and AtCg00080 and AtCg00220 and AtCg00270 and AtCg00300 and AtCg00550 and AtCg00560 and AtCg00570 and AtCg00580 and AtCg00690 and AtCg00700

1156. photosystem II (PSII_h_EXP_56), EC 1.10.3.9
   2 H2O, water [chloroplast] + 4 H+, proton [chloroplast] + 4 Photon [chloroplast] + 2 Plastoquinone-9 [chloroplast] + 0.0101535 prot_G00236 [chloroplast] + 0.00851752 prot_G00247 [chloroplast] + 0.0043989 prot_G00294 [chloroplast] + 0.00585607 prot_G00357 [chloroplast] + 0.00411388 prot_G00602 [chloroplast] + 0.00354605 prot_G00645 [chloroplast] + 0.00334461 prot_G00899 [chloroplast] + 0.00721216 prot_G00996 [chloroplast] + 0.0106338 prot_G01424 [chloroplast] + 0.0033811 prot_G01591 [chloroplast] + 0.0118793 prot_G01693 [chloroplast] + 0.0170967 prot_G01712 [chloroplast] + 0.0266649 prot_G01737 [chloroplast] + 0.0144323 prot_P56761 [chloroplast] + 0.00342562 prot_P56779 [chloroplast] + 0.00150243 prot_P56781 [chloroplast] + 0.0025454 prot_P56782 [chloroplast] + 0.00239724 prot_P56790 [chloroplast] + 0.00163125 prot_P60129 [chloroplast] + 0.00139477 prot_P61839 [chloroplast] + 0.00161446 prot_P62095 [chloroplast] + 0.00152104 prot_P62100 [chloroplast] + 0.00138054 prot_P62109 [chloroplast] + 0.00172321 prot_P62113 [chloroplast] → O2, oxygen [chloroplast] + 4 H+, proton [thylakoidLumen] + 2 Plastoquinol-9 [chloroplast]
   Genes: ATSah_0_CG10660 and ATSah_0_CG10880 and ATSah_0_CG10990 and ATSah_0_CG11420 and ATSah_0_1G15510 and ATSah_0_1G42560 and ATSah_0_1G60130 and ATSah_0_1G70900 and ATSah_0_2G15380 and ATSah_0_2G30860 and ATSah_0_3G30240 and ATSah_0_4G29200 and ATSah_0_5G64760 and AtCg00070 and AtCg00080 and AtCg00220 and AtCg00270 and AtCg00300 and AtCg00550 and AtCg00560 and AtCg00570 and AtCg00580 and AtCg00690 and AtCg00700

1157. photosystem II (PSII_h_EXP_560), EC 1.10.3.9
   2 H2O, water [chloroplast] + 4 H+, proton [chloroplast] + 4 Photon [chloroplast] + 2 Plastoquinone-9 [chloroplast] + 0.0101535 prot_G00236 [chloroplast] + 0.00851752 prot_G00247 [chloroplast] + 0.0043989 prot_G00294 [chloroplast] + 0.00585607 prot_G00357 [chloroplast] + 0.00411388 prot_G00602 [chloroplast] + 0.00354605 prot_G00645 [chloroplast] + 0.00334461 prot_G00899 [chloroplast] + 0.0105954 prot_G00948 [chloroplast] + 0.00721216 prot_G00996 [chloroplast] + 0.0170967 prot_G01606 [chloroplast] + 0.0266649 prot_G01623 [chloroplast] + 0.0118793 prot_G01662 [chloroplast] + 0.0033811 prot_G01673 [chloroplast] + 0.0144323 prot_P56761 [chloroplast] + 0.00342562 prot_P56779 [chloroplast] + 0.00150243 prot_P56781 [chloroplast] + 0.0025454 prot_P56782 [chloroplast] + 0.00239724 prot_P56790 [chloroplast] + 0.00163125 prot_P60129 [chloroplast] + 0.00139477 prot_P61839 [chloroplast] + 0.00161446 prot_P62095 [chloroplast] + 0.00152104 prot_P62100 [chloroplast] + 0.00138054 prot_P62109 [chloroplast] + 0.00172321 prot_P62113 [chloroplast] → O2, oxygen [chloroplast] + 4 H+, proton [thylakoidLumen] + 2 Plastoquinol-9 [chloroplast]
   Genes: ATSah_0_CG10150 and ATSah_0_CG10560 and ATSah_0_CG11090 and ATSah_0_CG11100 and ATSah_0_1G15510 and ATSah_0_1G42560 and ATSah_0_1G60130 and ATSah_0_1G70900 and ATSah_0_2G15380 and ATSah_0_2G30860 and ATSah_0_3G30240 and ATSah_0_3G46130 and ATSah_0_4G29200 and AtCg00070 and AtCg00080 and AtCg00220 and AtCg00270 and AtCg00300 and AtCg00550 and AtCg00560 and AtCg00570 and AtCg00580 and AtCg00690 and AtCg00700

1158. photosystem II (PSII_h_EXP_561), EC 1.10.3.9
   2 H2O, water [chloroplast] + 4 H+, proton [chloroplast] + 4 Photon [chloroplast] + 2 Plastoquinone-9 [chloroplast] + 0.0101535 prot_G00236 [chloroplast] + 0.00851752 prot_G00247 [chloroplast] + 0.0043989 prot_G00294 [chloroplast] + 0.00585607 prot_G00357 [chloroplast] + 0.00411388 prot_G00602 [chloroplast] + 0.00354605 prot_G00645 [chloroplast] + 0.00334461 prot_G00899 [chloroplast] + 0.0105954 prot_G00948 [chloroplast] + 0.00721216 prot_G00996 [chloroplast] + 0.0033811 prot_G01591 [chloroplast] + 0.0170967 prot_G01606 [chloroplast] + 0.0118793 prot_G01662 [chloroplast] + 0.0266649 prot_G01737 [chloroplast] + 0.0144323 prot_P56761 [chloroplast] + 0.00342562 prot_P56779 [chloroplast] + 0.00150243 prot_P56781 [chloroplast] + 0.0025454 prot_P56782 [chloroplast] + 0.00239724 prot_P56790 [chloroplast] + 0.00163125 prot_P60129 [chloroplast] + 0.00139477 prot_P61839 [chloroplast] + 0.00161446 prot_P62095 [chloroplast] + 0.00152104 prot_P62100 [chloroplast] + 0.00138054 prot_P62109 [chloroplast] + 0.00172321 prot_P62113 [chloroplast] → O2, oxygen [chloroplast] + 4 H+, proton [thylakoidLumen] + 2 Plastoquinol-9 [chloroplast]
   Genes: ATSah_0_CG10150 and ATSah_0_CG10660 and ATSah_0_CG10990 and ATSah_0_CG11090 and ATSah_0_1G15510 and ATSah_0_1G42560 and ATSah_0_1G60130 and ATSah_0_1G70900 and ATSah_0_2G15380 and ATSah_0_2G30860 and ATSah_0_3G30240 and ATSah_0_3G46130 and ATSah_0_4G29200 and AtCg00070 and AtCg00080 and AtCg00220 and AtCg00270 and AtCg00300 and AtCg00550 and AtCg00560 and AtCg00570 and AtCg00580 and AtCg00690 and AtCg00700

1159. photosystem II (PSII_h_EXP_562), EC 1.10.3.9
   2 H2O, water [chloroplast] + 4 H+, proton [chloroplast] + 4 Photon [chloroplast] + 2 Plastoquinone-9 [chloroplast] + 0.0101535 prot_G00236 [chloroplast] + 0.00851752 prot_G00247 [chloroplast] + 0.0043989 prot_G00294 [chloroplast] + 0.00585607 prot_G00357 [chloroplast] + 0.00411388 prot_G00602 [chloroplast] + 0.00354605 prot_G00645 [chloroplast] + 0.00334461 prot_G00899 [chloroplast] + 0.0105954 prot_G00948 [chloroplast] + 0.00721216 prot_G00996 [chloroplast] + 0.0170967 prot_G01637 [chloroplast] + 0.0118793 prot_G01662 [chloroplast] + 0.0033811 prot_G01673 [chloroplast] + 0.0266649 prot_G01737 [chloroplast] + 0.0144323 prot_P56761 [chloroplast] + 0.00342562 prot_P56779 [chloroplast] + 0.00150243 prot_P56781 [chloroplast] + 0.0025454 prot_P56782 [chloroplast] + 0.00239724 prot_P56790 [chloroplast] + 0.00163125 prot_P60129 [chloroplast] + 0.00139477 prot_P61839 [chloroplast] + 0.00161446 prot_P62095 [chloroplast] + 0.00152104 prot_P62100 [chloroplast] + 0.00138054 prot_P62109 [chloroplast] + 0.00172321 prot_P62113 [chloroplast] → O2, oxygen [chloroplast] + 4 H+, proton [thylakoidLumen] + 2 Plastoquinol-9 [chloroplast]
   Genes: ATSah_0_CG10150 and ATSah_0_CG10660 and ATSah_0_CG10980 and ATSah_0_CG11100 and ATSah_0_1G15510 and ATSah_0_1G42560 and ATSah_0_1G60130 and ATSah_0_1G70900 and ATSah_0_2G15380 and ATSah_0_2G30860 and ATSah_0_3G30240 and ATSah_0_3G46130 and ATSah_0_4G29200 and AtCg00070 and AtCg00080 and AtCg00220 and AtCg00270 and AtCg00300 and AtCg00550 and AtCg00560 and AtCg00570 and AtCg00580 and AtCg00690 and AtCg00700

1160. photosystem II (PSII_h_EXP_563), EC 1.10.3.9
   2 H2O, water [chloroplast] + 4 H+, proton [chloroplast] + 4 Photon [chloroplast] + 2 Plastoquinone-9 [chloroplast] + 0.0101535 prot_G00236 [chloroplast] + 0.00851752 prot_G00247 [chloroplast] + 0.0043989 prot_G00294 [chloroplast] + 0.00585607 prot_G00357 [chloroplast] + 0.00411388 prot_G00602 [chloroplast] + 0.00354605 prot_G00645 [chloroplast] + 0.00334461 prot_G00899 [chloroplast] + 0.0105954 prot_G00948 [chloroplast] + 0.00721216 prot_G00996 [chloroplast] + 0.0170967 prot_G01606 [chloroplast] + 0.0033811 prot_G01673 [chloroplast] + 0.0118793 prot_G01704 [chloroplast] + 0.0266649 prot_G01737 [chloroplast] + 0.0144323 prot_P56761 [chloroplast] + 0.00342562 prot_P56779 [chloroplast] + 0.00150243 prot_P56781 [chloroplast] + 0.0025454 prot_P56782 [chloroplast] + 0.00239724 prot_P56790 [chloroplast] + 0.00163125 prot_P60129 [chloroplast] + 0.00139477 prot_P61839 [chloroplast] + 0.00161446 prot_P62095 [chloroplast] + 0.00152104 prot_P62100 [chloroplast] + 0.00138054 prot_P62109 [chloroplast] + 0.00172321 prot_P62113 [chloroplast] → O2, oxygen [chloroplast] + 4 H+, proton [thylakoidLumen] + 2 Plastoquinol-9 [chloroplast]
   Genes: ATSah_0_CG10040 and ATSah_0_CG10660 and ATSah_0_CG11090 and ATSah_0_CG11100 and ATSah_0_1G15510 and ATSah_0_1G42560 and ATSah_0_1G60130 and ATSah_0_1G70900 and ATSah_0_2G15380 and ATSah_0_2G30860 and ATSah_0_3G30240 and ATSah_0_3G46130 and ATSah_0_4G29200 and AtCg00070 and AtCg00080 and AtCg00220 and AtCg00270 and AtCg00300 and AtCg00550 and AtCg00560 and AtCg00570 and AtCg00580 and AtCg00690 and AtCg00700

1161. photosystem II (PSII_h_EXP_564), EC 1.10.3.9
   2 H2O, water [chloroplast] + 4 H+, proton [chloroplast] + 4 Photon [chloroplast] + 2 Plastoquinone-9 [chloroplast] + 0.0101535 prot_G00236 [chloroplast] + 0.00851752 prot_G00247 [chloroplast] + 0.0043989 prot_G00294 [chloroplast] + 0.00585607 prot_G00357 [chloroplast] + 0.00411388 prot_G00602 [chloroplast] + 0.00354605 prot_G00645 [chloroplast] + 0.00334461 prot_G00899 [chloroplast] + 0.0105954 prot_G00948 [chloroplast] + 0.00721216 prot_G00996 [chloroplast] + 0.0170967 prot_G01606 [chloroplast] + 0.0266649 prot_G01623 [chloroplast] + 0.0115563 prot_G01681 [chloroplast] + 0.0033811 prot_G01701 [chloroplast] + 0.0144323 prot_P56761 [chloroplast] + 0.00342562 prot_P56779 [chloroplast] + 0.00150243 prot_P56781 [chloroplast] + 0.0025454 prot_P56782 [chloroplast] + 0.00239724 prot_P56790 [chloroplast] + 0.00163125 prot_P60129 [chloroplast] + 0.00139477 prot_P61839 [chloroplast] + 0.00161446 prot_P62095 [chloroplast] + 0.00152104 prot_P62100 [chloroplast] + 0.00138054 prot_P62109 [chloroplast] + 0.00172321 prot_P62113 [chloroplast] → O2, oxygen [chloroplast] + 4 H+, proton [thylakoidLumen] + 2 Plastoquinol-9 [chloroplast]
   Genes: ATSah_0_CG10340 and ATSah_0_CG10560 and ATSah_0_CG10890 and ATSah_0_CG11090 and ATSah_0_1G15510 and ATSah_0_1G42560 and ATSah_0_1G60130 and ATSah_0_1G70900 and ATSah_0_2G15380 and ATSah_0_2G30860 and ATSah_0_3G30240 and ATSah_0_3G46130 and ATSah_0_4G29200 and AtCg00070 and AtCg00080 and AtCg00220 and AtCg00270 and AtCg00300 and AtCg00550 and AtCg00560 and AtCg00570 and AtCg00580 and AtCg00690 and AtCg00700